One subsystem of Path2Models BMID000000141233, a genome-scale metabolic model of Azobacteroides pseudotrichonymphae genomovar. CFP2: 3 reactions and 1 gene.
The model assigns no subsystems; reactions are grouped by the KEGG pathway of their KEGG reaction, so a group may be only a fragment of its pathway. Arrows are two-way because the pipeline did not curate directions.

1. ATP:FMN adenylyltransferase, EC 2.7.7.2
   H(+) + ATP + flavin mononucleotide ⇌ diphosphate(3-) + FAD  (intracellular)
   Genes: CFPG_025

2. ATP:riboflavin 5'-phosphotransferase, EC 2.7.1.26
   H(+) + flavin mononucleotide + ADP ⇌ riboflavin + ATP  (intracellular)
   Genes: CFPG_025

3. CTP:riboflavin 5'-phosphotransferase, EC 2.7.1.161
   H(+) + CDP + flavin mononucleotide ⇌ riboflavin + CTP(3-)  (intracellular)
   Genes: CFPG_025

Subsystem: Riboflavin metabolism